Pathway: Metabolic pathways - Mycobacteroides abscessus subsp. massiliense GO 06 (part 1 of 8)
KEGG pathway mmv01100
Organism: Mycobacteroides abscessus subsp. massiliense GO 06 (Prokaryotes > Bacteria > Actinomycetota > Mycobacteroides)
Derived from the reference map by orthology, which does not show that the pathway is active here.
Class: Pathway map

Fatty acid biosynthesis, elongation (module M00083, complete in this genome)
1) Acetyl-[acyl-carrier protein] + Malonyl-[acyl-carrier protein] <=> Acetoacetyl-[acp]. Acetyl-[acyl-carrier protein] + Malonyl-[acyl-carrier protein] <=> Acetoacetyl-[acp] + CO2 + Acyl-carrier protein (R04355, EC 2.3.1.179, 2.3.1.-). Catalysed by 3-oxoacyl-[acyl-carrier-protein] synthase II: MYCMA_09720, MYCMA_1062; fatty acid synthase, bacteria type: MYCMA_0826.
2) Acetoacetyl-[acp] <=> (3R)-3-Hydroxybutanoyl-[acyl-carrier protein]. (3R)-3-Hydroxybutanoyl-[acyl-carrier protein] + NADP+ <=> Acetoacetyl-[acp] + NADPH + H+ (R04533, EC 1.1.1.100, 2.3.1.-). Catalysed by 3-oxoacyl-[acyl-carrier protein] reductase: MYCMA_0307, MYCMA_0502, MYCMA_1064, MYCMA_12205, fabG (MYCMA_2469); fatty acid synthase, bacteria type: MYCMA_0826.
3) (3R)-3-Hydroxybutanoyl-[acyl-carrier protein] <=> But-2-enoyl-[acyl-carrier protein]. (3R)-3-Hydroxybutanoyl-[acyl-carrier protein] <=> But-2-enoyl-[acyl-carrier protein] + H2O (R04428, EC 2.3.1.-). Catalysed by fatty acid synthase, bacteria type: MYCMA_0826.
4) But-2-enoyl-[acyl-carrier protein] <=> Butyryl-[acp]. Butyryl-[acp] + NAD+ <=> But-2-enoyl-[acyl-carrier protein] + NADH + H+ (R04429, EC 1.3.1.9, 2.3.1.-). Catalysed by enoyl-[acyl-carrier protein] reductase II: MYCMA_2224; fatty acid synthase, bacteria type: MYCMA_0826.
5) Butyryl-[acp] + Malonyl-[acyl-carrier protein] <=> 3-Oxohexanoyl-[acp]. Butyryl-[acp] + Malonyl-[acyl-carrier protein] <=> 3-Oxohexanoyl-[acp] + CO2 + Acyl-carrier protein (R04952, EC 2.3.1.179, 2.3.1.-). Catalysed by 3-oxoacyl-[acyl-carrier-protein] synthase II: MYCMA_09720, MYCMA_1062; fatty acid synthase, bacteria type: MYCMA_0826.
6) 3-Oxohexanoyl-[acp] <=> (3R)-3-Hydroxyhexanoyl-[acyl-carrier protein]. (3R)-3-Hydroxyhexanoyl-[acyl-carrier protein] + NADP+ <=> 3-Oxohexanoyl-[acp] + NADPH + H+ (R04953, EC 1.1.1.100, 2.3.1.-). Catalysed by 3-oxoacyl-[acyl-carrier protein] reductase: MYCMA_0307, MYCMA_0502, MYCMA_1064, MYCMA_12205, fabG; fatty acid synthase, bacteria type: MYCMA_0826.
7) (3R)-3-Hydroxyhexanoyl-[acyl-carrier protein] <=> trans-Hex-2-enoyl-[acp]. (3R)-3-Hydroxyhexanoyl-[acyl-carrier protein] <=> trans-Hex-2-enoyl-[acp] + H2O (R04954, EC 2.3.1.-). Catalysed by fatty acid synthase, bacteria type: MYCMA_0826.
8) trans-Hex-2-enoyl-[acp] <=> Hexanoyl-[acp]. Hexanoyl-[acp] + NAD+ <=> trans-Hex-2-enoyl-[acp] + NADH + H+ (R04955, EC 1.3.1.9, 2.3.1.-). Catalysed by enoyl-[acyl-carrier protein] reductase II: MYCMA_2224; fatty acid synthase, bacteria type: MYCMA_0826.
9) Hexanoyl-[acp] + Malonyl-[acyl-carrier protein] <=> 3-Oxooctanoyl-[acp]. Hexanoyl-[acp] + Malonyl-[acyl-carrier protein] <=> 3-Oxooctanoyl-[acp] + CO2 + Acyl-carrier protein (R04957, EC 2.3.1.179, 2.3.1.-). Catalysed by 3-oxoacyl-[acyl-carrier-protein] synthase II: MYCMA_09720, MYCMA_1062; fatty acid synthase, bacteria type: MYCMA_0826.
10) 3-Oxooctanoyl-[acp] <=> (3R)-3-Hydroxyoctanoyl-[acyl-carrier protein]. (3R)-3-Hydroxyoctanoyl-[acyl-carrier protein] + NADP+ <=> 3-Oxooctanoyl-[acp] + NADPH + H+ (R04536, EC 1.1.1.100, 2.3.1.-). Catalysed by 3-oxoacyl-[acyl-carrier protein] reductase: MYCMA_0307, MYCMA_0502, MYCMA_1064, MYCMA_12205, fabG; fatty acid synthase, bacteria type: MYCMA_0826.
11) (3R)-3-Hydroxyoctanoyl-[acyl-carrier protein] <=> trans-Oct-2-enoyl-[acp]. (3R)-3-Hydroxyoctanoyl-[acyl-carrier protein] <=> trans-Oct-2-enoyl-[acp] + H2O (R04537, EC 2.3.1.-). Catalysed by fatty acid synthase, bacteria type: MYCMA_0826.
12) trans-Oct-2-enoyl-[acp] <=> Octanoyl-[acp]. Octanoyl-[acp] + NAD+ <=> trans-Oct-2-enoyl-[acp] + NADH + H+ (R04958, EC 1.3.1.9, 2.3.1.-). Catalysed by enoyl-[acyl-carrier protein] reductase II: MYCMA_2224; fatty acid synthase, bacteria type: MYCMA_0826.
13) Octanoyl-[acp] + Malonyl-[acyl-carrier protein] <=> 3-Oxodecanoyl-[acp]. Octanoyl-[acp] + Malonyl-[acyl-carrier protein] <=> 3-Oxodecanoyl-[acp] + CO2 + Acyl-carrier protein (R04960, EC 2.3.1.179, 2.3.1.-). Catalysed by 3-oxoacyl-[acyl-carrier-protein] synthase II: MYCMA_09720, MYCMA_1062; fatty acid synthase, bacteria type: MYCMA_0826.
14) 3-Oxodecanoyl-[acp] <=> (3R)-3-Hydroxydecanoyl-[acyl-carrier protein]. (3R)-3-Hydroxydecanoyl-[acyl-carrier protein] + NADP+ <=> 3-Oxodecanoyl-[acp] + NADPH (R04534, EC 1.1.1.100, 2.3.1.-). Catalysed by 3-oxoacyl-[acyl-carrier protein] reductase: MYCMA_0307, MYCMA_0502, MYCMA_1064, MYCMA_12205, fabG; fatty acid synthase, bacteria type: MYCMA_0826.
15) (3R)-3-Hydroxydecanoyl-[acyl-carrier protein] <=> trans-Dec-2-enoyl-[acp]. (3R)-3-Hydroxydecanoyl-[acyl-carrier protein] <=> trans-Dec-2-enoyl-[acp] + H2O (R04535, EC 2.3.1.-). Catalysed by fatty acid synthase, bacteria type: MYCMA_0826.
16) trans-Dec-2-enoyl-[acp] <=> Decanoyl-[acp]. Decanoyl-[acp] + NAD+ <=> trans-Dec-2-enoyl-[acp] + NADH + H+ (R04961, EC 1.3.1.9, 2.3.1.-). Catalysed by enoyl-[acyl-carrier protein] reductase II: MYCMA_2224; fatty acid synthase, bacteria type: MYCMA_0826.
17) Decanoyl-[acp] + Malonyl-[acyl-carrier protein] <=> 3-Oxododecanoyl-[acp]. Decanoyl-[acp] + Malonyl-[acyl-carrier protein] <=> 3-Oxododecanoyl-[acp] + CO2 + Acyl-carrier protein (R04963, EC 2.3.1.179, 2.3.1.-). Catalysed by 3-oxoacyl-[acyl-carrier-protein] synthase II: MYCMA_09720, MYCMA_1062; fatty acid synthase, bacteria type: MYCMA_0826.
18) 3-Oxododecanoyl-[acp] <=> (3R)-3-Hydroxydodecanoyl-[acyl-carrier protein]. (3R)-3-Hydroxydodecanoyl-[acyl-carrier protein] + NADP+ <=> 3-Oxododecanoyl-[acp] + NADPH + H+ (R04964, EC 1.1.1.100, 2.3.1.-). Catalysed by 3-oxoacyl-[acyl-carrier protein] reductase: MYCMA_0307, MYCMA_0502, MYCMA_1064, MYCMA_12205, fabG; fatty acid synthase, bacteria type: MYCMA_0826.
19) (3R)-3-Hydroxydodecanoyl-[acyl-carrier protein] <=> trans-Dodec-2-enoyl-[acp]. (3R)-3-Hydroxydodecanoyl-[acyl-carrier protein] <=> trans-Dodec-2-enoyl-[acp] + H2O (R04965, EC 2.3.1.-). Catalysed by fatty acid synthase, bacteria type: MYCMA_0826.
20) trans-Dodec-2-enoyl-[acp] <=> Dodecanoyl-[acyl-carrier protein]. Dodecanoyl-[acyl-carrier protein] + NAD+ <=> trans-Dodec-2-enoyl-[acp] + NADH + H+ (R04724, EC 1.3.1.9, 2.3.1.-). Catalysed by enoyl-[acyl-carrier protein] reductase II: MYCMA_2224; fatty acid synthase, bacteria type: MYCMA_0826.
21) Dodecanoyl-[acyl-carrier protein] + Malonyl-[acyl-carrier protein] <=> 3-Oxotetradecanoyl-[acp]. Dodecanoyl-[acyl-carrier protein] + Malonyl-[acyl-carrier protein] <=> 3-Oxotetradecanoyl-[acp] + CO2 + Acyl-carrier protein (R04726, EC 2.3.1.179, 2.3.1.-). Catalysed by 3-oxoacyl-[acyl-carrier-protein] synthase II: MYCMA_09720, MYCMA_1062; fatty acid synthase, bacteria type: MYCMA_0826.
22) 3-Oxotetradecanoyl-[acp] <=> (3R)-3-Hydroxytetradecanoyl-[acyl-carrier protein]. (3R)-3-Hydroxytetradecanoyl-[acyl-carrier protein] + NADP+ <=> 3-Oxotetradecanoyl-[acp] + NADPH + H+ (R04566, EC 1.1.1.100, 2.3.1.-). Catalysed by 3-oxoacyl-[acyl-carrier protein] reductase: MYCMA_0307, MYCMA_0502, MYCMA_1064, MYCMA_12205, fabG; fatty acid synthase, bacteria type: MYCMA_0826.
23) (3R)-3-Hydroxytetradecanoyl-[acyl-carrier protein] <=> trans-Tetradec-2-enoyl-[acp]. (3R)-3-Hydroxytetradecanoyl-[acyl-carrier protein] <=> trans-Tetradec-2-enoyl-[acp] + H2O (R04568, EC 2.3.1.-). Catalysed by fatty acid synthase, bacteria type: MYCMA_0826.
24) trans-Tetradec-2-enoyl-[acp] <=> Tetradecanoyl-[acp]. Tetradecanoyl-[acp] + NAD+ <=> trans-Tetradec-2-enoyl-[acp] + NADH + H+ (R04966, EC 1.3.1.9, 2.3.1.-). Catalysed by enoyl-[acyl-carrier protein] reductase II: MYCMA_2224; fatty acid synthase, bacteria type: MYCMA_0826.
25) Tetradecanoyl-[acp] + Malonyl-[acyl-carrier protein] <=> 3-Oxohexadecanoyl-[acp]. Tetradecanoyl-[acp] + Malonyl-[acyl-carrier protein] <=> 3-Oxohexadecanoyl-[acp] + CO2 + Acyl-carrier protein (R04968, EC 2.3.1.179, 2.3.1.-). Catalysed by 3-oxoacyl-[acyl-carrier-protein] synthase II: MYCMA_09720, MYCMA_1062; fatty acid synthase, bacteria type: MYCMA_0826.
26) 3-Oxohexadecanoyl-[acp] <=> (3R)-3-Hydroxypalmitoyl-[acyl-carrier protein]. (3R)-3-Hydroxypalmitoyl-[acyl-carrier protein] + NADP+ <=> 3-Oxohexadecanoyl-[acp] + NADPH + H+ (R04543, EC 1.1.1.100, 2.3.1.-). Catalysed by 3-oxoacyl-[acyl-carrier protein] reductase: MYCMA_0307, MYCMA_0502, MYCMA_1064, MYCMA_12205, fabG; fatty acid synthase, bacteria type: MYCMA_0826.
27) (3R)-3-Hydroxypalmitoyl-[acyl-carrier protein] <=> trans-Hexadec-2-enoyl-[acp]. (3R)-3-Hydroxypalmitoyl-[acyl-carrier protein] <=> trans-Hexadec-2-enoyl-[acp] + H2O (R04544, EC 2.3.1.-). Catalysed by fatty acid synthase, bacteria type: MYCMA_0826.
28) trans-Hexadec-2-enoyl-[acp] <=> Hexadecanoyl-[acp]. Hexadecanoyl-[acp] + NAD+ <=> trans-Hexadec-2-enoyl-[acp] + NADH + H+ (R04969, EC 1.3.1.9, 2.3.1.-). Catalysed by enoyl-[acyl-carrier protein] reductase II: MYCMA_2224; fatty acid synthase, bacteria type: MYCMA_0826.

beta-Oxidation (module M00087, complete in this genome)
1) Palmitoyl-CoA <=> trans-Hexadec-2-enoyl-CoA. Palmitoyl-CoA + FAD <=> trans-Hexadec-2-enoyl-CoA + FADH2 (R01279, EC 1.3.3.6, 1.3.8.7, 1.3.8.8). Catalysed by acyl-CoA oxidase: MYCMA_05880; acyl-CoA dehydrogenase: MYCMA_0138, MYCMA_0170, MYCMA_0573, MYCMA_05755, MYCMA_06100, MYCMA_0961, MYCMA_1921, MYCMA_2657; long-chain-acyl-CoA dehydrogenase: MYCMA_1673.
2) trans-Hexadec-2-enoyl-CoA <=> (S)-3-Hydroxyhexadecanoyl-CoA. (S)-3-Hydroxyhexadecanoyl-CoA <=> trans-Hexadec-2-enoyl-CoA + H2O (R04738, EC 4.2.1.17). Catalysed by enoyl-CoA hydratase: MYCMA_0628, MYCMA_1496, MYCMA_1864; 3-hydroxyacyl-CoA dehydrogenase / enoyl-CoA hydratase / 3-hydroxybutyryl-CoA epimerase: MYCMA_0437.
3) (S)-3-Hydroxyhexadecanoyl-CoA <=> 3-Oxopalmitoyl-CoA. (S)-3-Hydroxyhexadecanoyl-CoA + NAD+ <=> 3-Oxopalmitoyl-CoA + NADH + H+ (R04737, EC 1.1.1.35). Catalysed by 3-hydroxyacyl-CoA dehydrogenase / enoyl-CoA hydratase / 3-hydroxybutyryl-CoA epimerase: MYCMA_0437.
4) 3-Oxopalmitoyl-CoA <=> Tetradecanoyl-CoA + Acetyl-CoA. Tetradecanoyl-CoA + Acetyl-CoA <=> CoA + 3-Oxopalmitoyl-CoA (R03991, EC 2.3.1.16). Catalysed by acetyl-CoA acyltransferase: MYCMA_0309, MYCMA_0318, MYCMA_0532, MYCMA_0962, MYCMA_13235, MYCMA_1903.
5) Tetradecanoyl-CoA <=> trans-Tetradec-2-enoyl-CoA. Tetradecanoyl-CoA + FAD <=> trans-Tetradec-2-enoyl-CoA + FADH2 (R03990, EC 1.3.3.6, 1.3.8.7, 1.3.8.8). Catalysed by acyl-CoA oxidase: MYCMA_05880; acyl-CoA dehydrogenase: MYCMA_0138, MYCMA_0170, MYCMA_0573, MYCMA_05755, MYCMA_06100, MYCMA_0961, MYCMA_1921, MYCMA_2657; long-chain-acyl-CoA dehydrogenase: MYCMA_1673.
6) trans-Tetradec-2-enoyl-CoA <=> (S)-3-Hydroxytetradecanoyl-CoA. (S)-3-Hydroxytetradecanoyl-CoA <=> trans-Tetradec-2-enoyl-CoA + H2O (R04740, EC 4.2.1.17). Catalysed by enoyl-CoA hydratase: MYCMA_0628, MYCMA_1496, MYCMA_1864; 3-hydroxyacyl-CoA dehydrogenase / enoyl-CoA hydratase / 3-hydroxybutyryl-CoA epimerase: MYCMA_0437.
7) (S)-3-Hydroxytetradecanoyl-CoA <=> 3-Oxotetradecanoyl-CoA. (S)-3-Hydroxytetradecanoyl-CoA + NAD+ <=> 3-Oxotetradecanoyl-CoA + NADH (R04739, EC 1.1.1.35). Catalysed by 3-hydroxyacyl-CoA dehydrogenase / enoyl-CoA hydratase / 3-hydroxybutyryl-CoA epimerase: MYCMA_0437.
8) 3-Oxotetradecanoyl-CoA <=> Lauroyl-CoA + Acetyl-CoA. Lauroyl-CoA + Acetyl-CoA <=> CoA + 3-Oxotetradecanoyl-CoA (R03858, EC 2.3.1.16). Catalysed by acetyl-CoA acyltransferase: MYCMA_0309, MYCMA_0318, MYCMA_0532, MYCMA_0962, MYCMA_13235, MYCMA_1903.
9) Lauroyl-CoA <=> 2-trans-Dodecenoyl-CoA. Lauroyl-CoA + FAD <=> 2-trans-Dodecenoyl-CoA + FADH2 (R03857, EC 1.3.3.6, 1.3.8.7, 1.3.8.8). Catalysed by acyl-CoA oxidase: MYCMA_05880; acyl-CoA dehydrogenase: MYCMA_0138, MYCMA_0170, MYCMA_0573, MYCMA_05755, MYCMA_06100, MYCMA_0961, MYCMA_1921, MYCMA_2657; long-chain-acyl-CoA dehydrogenase: MYCMA_1673.
10) 2-trans-Dodecenoyl-CoA <=> (S)-3-Hydroxydodecanoyl-CoA. (S)-3-Hydroxydodecanoyl-CoA <=> 2-trans-Dodecenoyl-CoA + H2O (R04170, EC 4.2.1.17). Catalysed by enoyl-CoA hydratase: MYCMA_0628, MYCMA_1496, MYCMA_1864; 3-hydroxyacyl-CoA dehydrogenase / enoyl-CoA hydratase / 3-hydroxybutyryl-CoA epimerase: MYCMA_0437.
11) (S)-3-Hydroxydodecanoyl-CoA <=> 3-Oxododecanoyl-CoA. (S)-3-Hydroxydodecanoyl-CoA + NAD+ <=> 3-Oxododecanoyl-CoA + NADH + H+ (R04741, EC 1.1.1.35). Catalysed by 3-hydroxyacyl-CoA dehydrogenase / enoyl-CoA hydratase / 3-hydroxybutyryl-CoA epimerase: MYCMA_0437.
12) 3-Oxododecanoyl-CoA <=> Decanoyl-CoA + Acetyl-CoA. Decanoyl-CoA + Acetyl-CoA <=> CoA + 3-Oxododecanoyl-CoA (R04742, EC 2.3.1.16). Catalysed by acetyl-CoA acyltransferase: MYCMA_0309, MYCMA_0318, MYCMA_0532, MYCMA_0962, MYCMA_13235, MYCMA_1903.
13) Decanoyl-CoA <=> trans-Dec-2-enoyl-CoA. Decanoyl-CoA + FAD <=> trans-Dec-2-enoyl-CoA + FADH2 (R04754, EC 1.3.3.6, 1.3.8.7, 1.3.8.8). Catalysed by acyl-CoA oxidase: MYCMA_05880; acyl-CoA dehydrogenase: MYCMA_0138, MYCMA_0170, MYCMA_0573, MYCMA_05755, MYCMA_06100, MYCMA_0961, MYCMA_1921, MYCMA_2657; long-chain-acyl-CoA dehydrogenase: MYCMA_1673.
14) trans-Dec-2-enoyl-CoA <=> (S)-Hydroxydecanoyl-CoA. (S)-Hydroxydecanoyl-CoA <=> trans-Dec-2-enoyl-CoA + H2O (R04744, EC 4.2.1.17). Catalysed by enoyl-CoA hydratase: MYCMA_0628, MYCMA_1496, MYCMA_1864; 3-hydroxyacyl-CoA dehydrogenase / enoyl-CoA hydratase / 3-hydroxybutyryl-CoA epimerase: MYCMA_0437.
15) (S)-Hydroxydecanoyl-CoA <=> 3-Oxodecanoyl-CoA. Reaction R04743. No gene is listed for this step.
16) 3-Oxodecanoyl-CoA <=> Octanoyl-CoA + Acetyl-CoA. Octanoyl-CoA + Acetyl-CoA <=> CoA + 3-Oxodecanoyl-CoA (R03778, EC 2.3.1.16). Catalysed by acetyl-CoA acyltransferase: MYCMA_0309, MYCMA_0318, MYCMA_0532, MYCMA_0962, MYCMA_13235, MYCMA_1903.
17) Octanoyl-CoA <=> trans-Oct-2-enoyl-CoA. Octanoyl-CoA + FAD <=> trans-Oct-2-enoyl-CoA + FADH2 (R03777, EC 1.3.3.6, 1.3.8.7, 1.3.8.8). Catalysed by acyl-CoA oxidase: MYCMA_05880; acyl-CoA dehydrogenase: MYCMA_0138, MYCMA_0170, MYCMA_0573, MYCMA_05755, MYCMA_06100, MYCMA_0961, MYCMA_1921, MYCMA_2657; long-chain-acyl-CoA dehydrogenase: MYCMA_1673.
18) trans-Oct-2-enoyl-CoA <=> (S)-3-Hydroxyoctanoyl-CoA. (S)-3-Hydroxyoctanoyl-CoA <=> trans-Oct-2-enoyl-CoA + H2O (R04746, EC 4.2.1.17). Catalysed by enoyl-CoA hydratase: MYCMA_0628, MYCMA_1496, MYCMA_1864; 3-hydroxyacyl-CoA dehydrogenase / enoyl-CoA hydratase / 3-hydroxybutyryl-CoA epimerase: MYCMA_0437.
19) (S)-3-Hydroxyoctanoyl-CoA <=> 3-Oxooctanoyl-CoA. (S)-3-Hydroxyoctanoyl-CoA + NAD+ <=> 3-Oxooctanoyl-CoA + NADH + H+ (R04745, EC 1.1.1.35). Catalysed by 3-hydroxyacyl-CoA dehydrogenase / enoyl-CoA hydratase / 3-hydroxybutyryl-CoA epimerase: MYCMA_0437.
20) 3-Oxooctanoyl-CoA <=> Hexanoyl-CoA + Acetyl-CoA. Hexanoyl-CoA + Acetyl-CoA <=> CoA + 3-Oxooctanoyl-CoA (R04747, EC 2.3.1.16). Catalysed by acetyl-CoA acyltransferase: MYCMA_0309, MYCMA_0318, MYCMA_0532, MYCMA_0962, MYCMA_13235, MYCMA_1903.
21) Hexanoyl-CoA <=> trans-Hex-2-enoyl-CoA. Hexanoyl-CoA + FAD <=> trans-Hex-2-enoyl-CoA + FADH2 (R04751, EC 1.3.3.6, 1.3.8.7, 1.3.8.8). Catalysed by acyl-CoA oxidase: MYCMA_05880; acyl-CoA dehydrogenase: MYCMA_0138, MYCMA_0170, MYCMA_0573, MYCMA_05755, MYCMA_06100, MYCMA_0961, MYCMA_1921, MYCMA_2657; long-chain-acyl-CoA dehydrogenase: MYCMA_1673.
22) trans-Hex-2-enoyl-CoA <=> (S)-Hydroxyhexanoyl-CoA. (S)-Hydroxyhexanoyl-CoA <=> trans-Hex-2-enoyl-CoA + H2O (R04749, EC 4.2.1.17). Catalysed by enoyl-CoA hydratase: MYCMA_0628, MYCMA_1496, MYCMA_1864; 3-hydroxyacyl-CoA dehydrogenase / enoyl-CoA hydratase / 3-hydroxybutyryl-CoA epimerase: MYCMA_0437.
23) (S)-Hydroxyhexanoyl-CoA <=> 3-Oxohexanoyl-CoA. (S)-Hydroxyhexanoyl-CoA + NAD+ <=> 3-Oxohexanoyl-CoA + NADH + H+ (R04748, EC 1.1.1.35). Catalysed by 3-hydroxyacyl-CoA dehydrogenase / enoyl-CoA hydratase / 3-hydroxybutyryl-CoA epimerase: MYCMA_0437.
24) 3-Oxohexanoyl-CoA <=> Butanoyl-CoA + Acetyl-CoA. Acetyl-CoA + Butanoyl-CoA <=> CoA + 3-Oxohexanoyl-CoA (R01177, EC 2.3.1.16, 2.3.1.9). Catalysed by acetyl-CoA C-acetyltransferase: MYCMA_0309, MYCMA_0318, MYCMA_0436, MYCMA_04600, MYCMA_05375, MYCMA_0634, MYCMA_0790, MYCMA_12185, MYCMA_2468; acetyl-CoA acyltransferase: MYCMA_0309, MYCMA_0318, MYCMA_0532, MYCMA_0962, MYCMA_13235, MYCMA_1903.
25) Butanoyl-CoA <=> Crotonoyl-CoA. Butanoyl-CoA + FAD <=> FADH2 + Crotonoyl-CoA (R01175, EC 1.3.3.6, 1.3.8.7). Catalysed by acyl-CoA oxidase: MYCMA_05880; acyl-CoA dehydrogenase: MYCMA_0138, MYCMA_0170, MYCMA_0573, MYCMA_05755, MYCMA_06100, MYCMA_0961, MYCMA_1921, MYCMA_2657.
26) Crotonoyl-CoA <=> (S)-3-Hydroxybutanoyl-CoA. (S)-3-Hydroxybutanoyl-CoA <=> Crotonoyl-CoA + H2O (R03026, EC 4.2.1.17). Catalysed by enoyl-CoA hydratase: MYCMA_0628, MYCMA_1496, MYCMA_1864; 3-hydroxyacyl-CoA dehydrogenase / enoyl-CoA hydratase / 3-hydroxybutyryl-CoA epimerase: MYCMA_0437.
27) (S)-3-Hydroxybutanoyl-CoA <=> Acetoacetyl-CoA. (S)-3-Hydroxybutanoyl-CoA + NAD+ <=> Acetoacetyl-CoA + NADH + H+ (R01975, EC 1.1.1.35). Catalysed by 3-hydroxyacyl-CoA dehydrogenase / enoyl-CoA hydratase / 3-hydroxybutyryl-CoA epimerase: MYCMA_0437.
28) Acetoacetyl-CoA <=> Acetyl-CoA. 2 Acetyl-CoA <=> CoA + Acetoacetyl-CoA (R00238, EC 2.3.1.16, 2.3.1.9). Catalysed by acetyl-CoA C-acetyltransferase: MYCMA_0309, MYCMA_0318, MYCMA_0436, MYCMA_04600, MYCMA_05375, MYCMA_0634, MYCMA_0790, MYCMA_12185, MYCMA_2468; acetyl-CoA acyltransferase: MYCMA_0309, MYCMA_0318, MYCMA_0532, MYCMA_0962, MYCMA_13235, MYCMA_1903.

Citrate cycle (TCA cycle, Krebs cycle) (module M00009, complete in this genome)
1) Acetyl-CoA + Oxaloacetate <=> Citrate. Citrate + CoA <=> Acetyl-CoA + H2O + Oxaloacetate (R00351, EC 2.3.3.1, 2.3.3.5). Catalysed by citrate synthase: MYCMA_0485, gltA (MYCMA_0496); 2-methylcitrate synthase: MYCMA_2552.
2) Citrate <=> Isocitrate. Citrate <=> cis-Aconitate + H2O (R01325, EC 4.2.1.3). Catalysed by aconitate hydratase A / 2-methylisocitrate dehydratase: MYCMA_1493. Then: Isocitrate <=> cis-Aconitate + H2O (R01900, EC 4.2.1.3). Catalysed by aconitate hydratase A / 2-methylisocitrate dehydratase: MYCMA_1493. Alternatively: Citrate <=> Isocitrate (R01324, EC 4.2.1.3). Catalysed by aconitate hydratase A / 2-methylisocitrate dehydratase: MYCMA_1493.
3) Isocitrate <=> 2-Oxoglutarate. Isocitrate + NADP+ <=> Oxalosuccinate + NADPH + H+ (R01899, EC 1.1.1.42). Catalysed by isocitrate dehydrogenase: MYCMA_2026. Then: Oxalosuccinate <=> 2-Oxoglutarate + CO2 (R00268, EC 1.1.1.42). Catalysed by isocitrate dehydrogenase: MYCMA_2026. Alternatively: Isocitrate + NADP+ <=> 2-Oxoglutarate + CO2 + NADPH + H+ (R00267, EC 1.1.1.42). Catalysed by isocitrate dehydrogenase: MYCMA_2026.
4) 2-Oxoglutarate + Enzyme N6-(lipoyl)lysine => [Dihydrolipoyllysine-residue succinyltransferase] S-succinyldihydrolipoyllysine. 2-Oxoglutarate + Thiamin diphosphate <=> 3-Carboxy-1-hydroxypropyl-ThPP + CO2 (R00621, EC 1.2.4.2). Catalysed by multifunctional 2-oxoglutarate metabolism enzyme: kgd (MYCMA_0735). Then: 3-Carboxy-1-hydroxypropyl-ThPP + Enzyme N6-(lipoyl)lysine <=> [Dihydrolipoyllysine-residue succinyltransferase] S-succinyldihydrolipoyllysine + Thiamin diphosphate (R03316, EC 1.2.4.2). Catalysed by multifunctional 2-oxoglutarate metabolism enzyme: kgd. Alternatively: 2-Oxoglutarate + Enzyme N6-(lipoyl)lysine <=> [Dihydrolipoyllysine-residue succinyltransferase] S-succinyldihydrolipoyllysine + CO2 (R01700, EC 1.2.4.2). Catalysed by multifunctional 2-oxoglutarate metabolism enzyme: kgd.
5) [Dihydrolipoyllysine-residue succinyltransferase] S-succinyldihydrolipoyllysine => Succinyl-CoA + Enzyme N6-(dihydrolipoyl)lysine. Succinyl-CoA + Enzyme N6-(dihydrolipoyl)lysine <=> CoA + [Dihydrolipoyllysine-residue succinyltransferase] S-succinyldihydrolipoyllysine (R02570, EC 2.3.1.61). Catalysed by multifunctional 2-oxoglutarate metabolism enzyme: kgd.
6) Enzyme N6-(dihydrolipoyl)lysine <=> Enzyme N6-(lipoyl)lysine. Enzyme N6-(dihydrolipoyl)lysine + NAD+ <=> Enzyme N6-(lipoyl)lysine + NADH + H+ (R07618, EC 1.8.1.4). Catalysed by dihydrolipoyl dehydrogenase: MYCMA_2301.
Alternative to steps 4-5: 2-Oxoglutarate <=> Succinyl-CoA. 2 Reduced ferredoxin + Succinyl-CoA + CO2 + 2 H+ <=> 2 Oxidized ferredoxin + 2-Oxoglutarate + CoA (R01197, EC 1.2.7.11, 1.2.7.3). Catalysed by 2-oxoglutarate/2-oxoacid ferredoxin oxidoreductase subunit alpha: MYCMA_10580; 2-oxoglutarate/2-oxoacid ferredoxin oxidoreductase subunit beta: MYCMA_10575.
7) Succinyl-CoA <=> Succinate. ATP + Succinate + CoA <=> ADP + Orthophosphate + Succinyl-CoA (R00405, EC 6.2.1.5). Catalysed by succinyl-CoA synthetase alpha subunit: MYCMA_0561; succinyl-CoA synthetase beta subunit: MYCMA_0560.
8) Succinate <=> Fumarate. Quinone + Succinate <=> Hydroquinone + Fumarate (R02164, EC 1.3.5.1). Catalysed by succinate dehydrogenase flavoprotein subunit: MYCMA_2019, sdhA (MYCMA_2457); succinate dehydrogenase iron-sulfur subunit: MYCMA_2020, MYCMA_2458; succinate dehydrogenase cytochrome b subunit: MYCMA_05645; succinate dehydrogenase membrane anchor subunit: MYCMA_05640.
9) Fumarate <=> (S)-Malate. (S)-Malate <=> Fumarate + H2O (R01082, EC 4.2.1.2). Catalysed by fumarate hydratase, class II: MYCMA_0668.
10) (S)-Malate <=> Oxaloacetate. (S)-Malate + Quinone <=> Oxaloacetate + Hydroquinone (R00361, EC 1.1.5.4). Catalysed by malate dehydrogenase (quinone): MYCMA_1459, MYCMA_1735.

Meromycolic acid biosynthesis, initiation and elongation FAS II (KasA) (module M00885, complete in this genome)
1) Acetyl-CoA <=> Malonyl-CoA. ATP + Acetyl-CoA + HCO3- <=> ADP + Orthophosphate + Malonyl-CoA (R00742, EC 6.4.1.2). Catalysed by acetyl-CoA carboxylase biotin carboxyl carrier protein: MYCMA_05930; acetyl-CoA/propionyl-CoA/long-chain acyl-CoA carboxylase, biotin carboxylase, biotin carboxyl carrier protein: MYCMA_2001; acetyl-CoA/propionyl-CoA carboxylase carboxyl transferase subunit: MYCMA_0968.
2) Malonyl-CoA + Acyl-carrier protein <=> Malonyl-[acyl-carrier protein]. Malonyl-CoA + Acyl-carrier protein <=> CoA + Malonyl-[acyl-carrier protein] (R01626, EC 2.3.1.39, 2.3.1.-). Catalysed by [acyl-carrier-protein] S-malonyltransferase: MYCMA_0971, MYCMA_1066; fatty acid synthase, bacteria type: MYCMA_0826.
3) Long-chain acyl-CoA + Malonyl-[acyl-carrier protein] => Long-chain 3-oxoacyl-[acyl-carrier protein]. Long-chain acyl-CoA + Malonyl-[acyl-carrier protein] <=> Long-chain 3-oxoacyl-[acyl-carrier protein] + CoA + CO2 (R13257, EC 2.3.1.301). Catalysed by mycobacterial beta-ketoacyl-[acyl-carrier protein] synthase III: MYCMA_0605.
4) From the product of step 2: Long-chain acyl-[acyl-carrier protein] + Malonyl-[acyl-carrier protein] => Long-chain 3-oxoacyl-[acyl-carrier protein]. Long-chain acyl-[acyl-carrier protein] + Malonyl-[acyl-carrier protein] <=> Long-chain 3-oxoacyl-[acyl-carrier protein] + CO2 + Acyl-carrier protein (R13258, EC 2.3.1.293). Catalysed by meromycolic acid 3-oxoacyl-[acyl-carrier protein] synthase I: MYCMA_0969, MYCMA_2544.
5) Long-chain 3-oxoacyl-[acyl-carrier protein] => Long-chain (3R)-3-hydroxyacyl-[acyl-carrier protein]. Long-chain (3R)-3-hydroxyacyl-[acyl-carrier protein] + NADP+ <=> Long-chain 3-oxoacyl-[acyl-carrier protein] + NADPH + H+ (R13259, EC 1.1.1.-). Catalysed by meromycolic acid 3-oxoacyl-[acyl-carrier protein] reductase: MYCMA_08295.
6) Long-chain (3R)-3-hydroxyacyl-[acyl-carrier protein] => Long-chain trans-2-enoyl-[acyl-carrier protein]. Long-chain (3R)-3-hydroxyacyl-[acyl-carrier protein] <=> Long-chain trans-2-enoyl-[acyl-carrier protein] + H2O (R13260, EC 4.2.1.-). Catalysed by meromycolic acid (3R)-3-hydroxyacyl-[acyl-carrier protein] dehydratase HadA: MYCMA_2161; meromycolic acid (3R)-3-hydroxyacyl-[acyl-carrier protein] dehydratase HadB: MYCMA_05235; meromycolic acid (3R)-3-hydroxyacyl-[acyl-carrier protein] dehydratase HadAB: MYCMA_02975.
7) Long-chain trans-2-enoyl-[acyl-carrier protein] => Long-chain acyl-[acyl-carrier protein]. Long-chain acyl-[acyl-carrier protein] + NAD+ <=> Long-chain trans-2-enoyl-[acyl-carrier protein] + NADH + H+ (R13261, EC 1.3.1.118). Catalysed by meromycolic acid enoyl-[acyl-carrier protein] reductase: MYCMA_1487.
8) From the product of step 2: Very-long-chain acyl-[acyl-carrier protein] + Malonyl-[acyl-carrier protein] => Very-long-chain 3-oxoacyl-[acyl-carrier protein]. Very-long-chain acyl-[acyl-carrier protein] + Malonyl-[acyl-carrier protein] <=> Very-long-chain 3-oxoacyl-[acyl-carrier protein] + CO2 + Acyl-carrier protein (R13262, EC 2.3.1.293). Catalysed by meromycolic acid 3-oxoacyl-[acyl-carrier protein] synthase I: MYCMA_0969, MYCMA_2544.
9) Very-long-chain 3-oxoacyl-[acyl-carrier protein] => Very-long-chain (3R)-3-hydroxyacyl-[acyl-carrier protein]. Very-long-chain (3R)-3-hydroxyacyl-[acyl-carrier protein] + NADP+ <=> Very-long-chain 3-oxoacyl-[acyl-carrier protein] + NADPH + H+ (R13263, EC 1.1.1.-). Catalysed by meromycolic acid 3-oxoacyl-[acyl-carrier protein] reductase: MYCMA_08295.
10) Very-long-chain (3R)-3-hydroxyacyl-[acyl-carrier protein] => Very-long-chain trans-2-enoyl-[acyl-carrier protein]. Very-long-chain (3R)-3-hydroxyacyl-[acyl-carrier protein] <=> Very-long-chain trans-2-enoyl-[acyl-carrier protein] + H2O (R13264, EC 4.2.1.-). Catalysed by meromycolic acid (3R)-3-hydroxyacyl-[acyl-carrier protein] dehydratase HadA: MYCMA_2161; meromycolic acid (3R)-3-hydroxyacyl-[acyl-carrier protein] dehydratase HadB: MYCMA_05235; meromycolic acid (3R)-3-hydroxyacyl-[acyl-carrier protein] dehydratase HadAB: MYCMA_02975.
11) Very-long-chain trans-2-enoyl-[acyl-carrier protein] => Very-long-chain acyl-[acyl-carrier protein]. Very-long-chain acyl-[acyl-carrier protein] + NAD+ <=> Very-long-chain trans-2-enoyl-[acyl-carrier protein] + NADH + H+ (R13265, EC 1.3.1.118). Catalysed by meromycolic acid enoyl-[acyl-carrier protein] reductase: MYCMA_1487.
12) From the product of step 2: Ultra-long-chain mono-unsaturated acyl-[acyl-carrier protein] + Malonyl-[acyl-carrier protein] <=> Ultra-long-chain mono-unsaturated 3-oxo-fatty acyl-[acyl-carrier protein]. Ultra-long-chain mono-unsaturated acyl-[acyl-carrier protein] + Malonyl-[acyl-carrier protein] <=> Ultra-long-chain mono-unsaturated 3-oxo-fatty acyl-[acyl-carrier protein] + CO2 + Acyl-carrier protein (R13266, EC 2.3.1.293). Catalysed by meromycolic acid 3-oxoacyl-[acyl-carrier protein] synthase I: MYCMA_0969, MYCMA_2544.
13) Ultra-long-chain mono-unsaturated 3-oxo-fatty acyl-[acyl-carrier protein] <=> Ultra-long-chain mono-unsaturated (3R)-3-hydroxyacyl-[acyl-carrier protein]. Ultra-long-chain mono-unsaturated (3R)-3-hydroxyacyl-[acyl-carrier protein] + NADP+ <=> Ultra-long-chain mono-unsaturated 3-oxo-fatty acyl-[acyl-carrier protein] + NADPH + H+ (R13267, EC 1.1.1.-). Catalysed by meromycolic acid 3-oxoacyl-[acyl-carrier protein] reductase: MYCMA_08295.
14) Ultra-long-chain mono-unsaturated (3R)-3-hydroxyacyl-[acyl-carrier protein] <=> Ultra-long-chain mono-unsaturated trans-2-enoyl-[acyl-carrier protein]. Ultra-long-chain mono-unsaturated (3R)-3-hydroxyacyl-[acyl-carrier protein] <=> Ultra-long-chain mono-unsaturated trans-2-enoyl-[acyl-carrier protein] + H2O (R13268, EC 4.2.1.-). Catalysed by meromycolic acid (3R)-3-hydroxyacyl-[acyl-carrier protein] dehydratase HadA: MYCMA_2161; meromycolic acid (3R)-3-hydroxyacyl-[acyl-carrier protein] dehydratase HadB: MYCMA_05235; meromycolic acid (3R)-3-hydroxyacyl-[acyl-carrier protein] dehydratase HadAB: MYCMA_02975.
15) Ultra-long-chain mono-unsaturated trans-2-enoyl-[acyl-carrier protein] <=> Ultra-long-chain mono-unsaturated acyl-[acyl-carrier protein]. Ultra-long-chain mono-unsaturated acyl-[acyl-carrier protein] + NAD+ <=> Ultra-long-chain mono-unsaturated trans-2-enoyl-[acyl-carrier protein] + NADH + H+ (R13269, EC 1.3.1.118). Catalysed by meromycolic acid enoyl-[acyl-carrier protein] reductase: MYCMA_1487.

Tetrahydrofolate biosynthesis, GTP => THF (module M00126, complete in this genome)
1) GTP <=> Formamidopyrimidine nucleoside triphosphate. GTP + H2O <=> Formamidopyrimidine nucleoside triphosphate (R00428, EC 3.5.4.16). Catalysed by GTP cyclohydrolase IA: MYCMA_0266.
2) Formamidopyrimidine nucleoside triphosphate <=> 2,5-Diaminopyrimidine nucleoside triphosphate. Formamidopyrimidine nucleoside triphosphate + H2O <=> 2,5-Diaminopyrimidine nucleoside triphosphate + Formate (R05046, EC 3.5.4.16). Catalysed by GTP cyclohydrolase IA: MYCMA_0266.
3) 2,5-Diaminopyrimidine nucleoside triphosphate <=> 2,5-Diamino-6-(5'-triphosphoryl-3',4'-trihydroxy-2'-oxopentyl)-amino-4-oxopyrimidine (R05048, EC 3.5.4.16). Catalysed by GTP cyclohydrolase IA: MYCMA_0266.
4) 2,5-Diamino-6-(5'-triphosphoryl-3',4'-trihydroxy-2'-oxopentyl)-amino-4-oxopyrimidine <=> 7,8-Dihydroneopterin 3'-triphosphate. 7,8-Dihydroneopterin 3'-triphosphate + H2O <=> 2,5-Diamino-6-(5'-triphosphoryl-3',4'-trihydroxy-2'-oxopentyl)-amino-4-oxopyrimidine (R04639, EC 3.5.4.16). Catalysed by GTP cyclohydrolase IA: MYCMA_0266.
5) 7,8-Dihydroneopterin 3'-triphosphate <=> Dihydroneopterin phosphate. Reaction R04638. No gene is listed for this step.
6) Dihydroneopterin phosphate <=> 7,8-Dihydroneopterin. Reaction R04621. No gene is listed for this step.
Alternative to steps 5-6: 7,8-Dihydroneopterin 3'-triphosphate <=> 7,8-Dihydroneopterin. 7,8-Dihydroneopterin 3'-triphosphate + 3 H2O <=> 7,8-Dihydroneopterin + 3 Orthophosphate (R04620, EC 3.1.3.1). Catalysed by alkaline phosphatase: MYCMA_13885; alkaline phosphatase D: MYCMA_2060.
7) 7,8-Dihydroneopterin <=> 6-(Hydroxymethyl)-7,8-dihydropterin. 7,8-Dihydroneopterin <=> Glycolaldehyde + 6-(Hydroxymethyl)-7,8-dihydropterin (R03504, EC 4.1.2.25). Catalysed by 7,8-dihydroneopterin aldolase/epimerase/oxygenase: MYCMA_0268.
8) 6-(Hydroxymethyl)-7,8-dihydropterin <=> 6-Hydroxymethyl-7,8-dihydropterin diphosphate. ATP + 6-(Hydroxymethyl)-7,8-dihydropterin <=> AMP + 6-Hydroxymethyl-7,8-dihydropterin diphosphate (R03503, EC 2.7.6.3). Catalysed by 2-amino-4-hydroxy-6-hydroxymethyldihydropteridine diphosphokinase: MYCMA_0269.
9) From the product of step 7: 6-(Hydroxymethyl)-7,8-dihydropterin <=> Dihydropteroate. 6-(Hydroxymethyl)-7,8-dihydropterin + 4-Aminobenzoate <=> Dihydropteroate + H2O (R03066, EC 2.5.1.15). Catalysed by dihydropteroate synthase: MYCMA_0267, MYCMA_0712.
